One subsystem of 729.347 (emmamglass/PATHGENN), a genome-scale metabolic model of Parahaemophilus parainfluenzae: 7 reactions and 4 genes.
The model file names no subsystems; reactions are grouped by the subsystem or pathway that their identifiers have in BiGG, VMH, KEGG or MetaCyc, so a group may be only a fragment of its pathway.
Gene identifiers with a prefix, such as dia:Dtpsy_1592, appear to be sequence matches in KEGG and can belong to other species.

reaction | equation | compartment | EC | gene rule | PMID
cis-1,3-Dichloropropene chlorohydrolase | cis-1,3-Dichloropropene + H2O <-> H+ + Cl- + cis-3-Chloro-2-propene-1-ol | cytosol | 3.8.1.5 | dia:Dtpsy_1592 | -
1,2-Dichloroethane halidohydrolase | Dutch liquid + H2O <-> 2-Chloroethanol + H+ + Cl- | cytosol | 3.8.1.5 | dia:Dtpsy_1592 | -
trans-1,3-Dichloropropene chlorohydrolase | trans-1,3-Dichloropropene + H2O <-> trans-3-Chloro-2-propene-1-ol + H+ + Cl- | cytosol | 3.8.1.5 | dia:Dtpsy_1592 | -
cis-3-Chloro-2-propene-1-ol:NAD+ oxidoreductase | cis-3-Chloro-2-propene-1-ol + NAD <-> cis-3-Chloroallyl aldehyde + NADH + H+ | cytosol | 1.1.1.1 | hpaa:E5Q53_10180 | -
rxn06890 | H2O + cis-3-Chloroallyl aldehyde -> cis-3-Chloroacrylic acid + 3 H+ | cytosol | 1.2.1.3 | aseg:NCTC10977_01488 | -
Chloroacetaldehyde:NAD+ oxidoreductase | 2-Chloroethanal + H2O + NAD <-> Chloroacetic acid + NADH + 2 H+ | cytosol | 1.2.1.-, 1.2.1.3 | aseg:NCTC10977_01488 | -
Reduced Ferredoxin:Acetylene Oxidoreductase (Atp-Hydrolysing) | Ethyne + H2O + ATP + H+ + Reducedferredoxin <-> Ethylene + ADP + Phosphate + Oxidizedferredoxin | cytosol | 1.18.6.1 | rob:CK5_16530 | -

Genes: hpaa:E5Q53_10180, dia:Dtpsy_1592, aseg:NCTC10977_01488, rob:CK5_16530

Subsystem: Chloroalkane and chloroalkene degradation